AGORA2 Helicobacter pylori SouthAfrica7: ROS detoxification
Organism: Helicobacter pylori SouthAfrica7
3 reactions and 7 genes.
Reactions are grouped by the subsystem they have in other AGORA2 strains.

- 2 H+ + 2 superoxide => Hydrogen peroxide + O2 in the cytoplasm. Superoxide Dismutase (EC 1.15.1.1), encoded by HPSA_RS04970. KEGG R00275; MetaNetX MNXR104498.
- Hydrogen peroxide + Reduced thioredoxin => 2 H2O + Oxidized thioredoxin in the cytoplasm. hydrogen peroxide reductase (thioredoxin) (EC 1.11.1.7), encoded by HPSA_RS06695 or HPSA_RS03835. MetaNetX MNXR84323.
- 2 Hydrogen peroxide => 2 H2O + O2 in the cytoplasm. Hydrogen-Peroxide:Hydrogen-Peroxide Oxidoreductase Ec:1.11.1.6, encoded by WP_000719631.1 or WP_000247324.1 or HPSA_RS04070 or HPSA_RS02275 or WP_000247324.1 or WP_000719631.1 or HPSA_RS02275 or HPSA_RS04070. MetaNetX MNXR1045.